One subsystem of 2775506928_genes (wtscott31/megasphaera-mjr8396c-gem), a genome-scale metabolic model of Megasphaera sp. MJR8396C: 6 reactions and 3 genes.

1. ATP:nicotinamide-nucleotide adenylyltransferase, EC 2.7.7.18
   ATP + Nicotinamide ribonucleotide <-> PPi + NAD  (cytosol)
   KEGG R00137; MetaNetX MNXR95841

2. glycerone phosphate:iminosuccinate alkyltransferase (cyclizing), EC 2.5.1.72
   Iminoaspartate + Glycerone-phosphate -> 2 H2O + Phosphate + Quinolinate  (cytosol)
   Genes: 2776381623
   KEGG R04292; MetaNetX MNXR103400

3. Nicotinate-nucleotide:pyrophosphate phosphoribosyltransferase (carboxylating), EC 2.4.2.19
   H+ + PRPP + Quinolinate -> PPi + CO2 + Nicotinate ribonucleotide  (cytosol)
   Genes: 2776381625
   KEGG R03348; MetaNetX MNXR101980

4. ATP:nicotinamide-nucleotide adenylyltransferase, EC 2.7.7.18
   ATP + Nicotinate ribonucleotide <-> PPi + Deamido-NAD  (cytosol)
   KEGG R03005; MetaNetX MNXR101978

5. deamido-NAD+:ammonia ligase (AMP-forming), EC 6.3.5.1
   NH3 + ATP + Deamido-NAD -> PPi + 2 H+ + NAD + AMP  (cytosol)
   Genes: 2776381663
   KEGG R00189; MetaNetX MNXR101897

6. Deamido-NAD+:L-glutamine amido-ligase (AMP-forming), EC 6.3.5.1
   H2O + ATP + L-Glutamine + Deamido-NAD -> PPi + 2 H+ + NAD + AMP + L-Glutamate  (cytosol)
   Genes: 2776381663
   KEGG R00257; MetaNetX MNXR97678

Genes: 2776381663, 2776381625, 2776381623

Subsystem: NAD de novo biosynthesis IV (anaerobic)